Proline Synthesis in an organism or community that the file does not name
Subsystem of Opt83333_1.gapfilled (migp11/consistency-analysis), a genome-scale metabolic model of an organism or community that the file does not name. It holds 5 reactions and 4 genes.

1. L-Proline:NADP+ 5-oxidoreductase, EC 1.5.1.2
   L-Proline + NADP <=> 1-Pyrroline-5-carboxylate + H+ + NADPH  (cytosol)
   Genes: peg.383

2. L-Proline:NAD+ 5-oxidoreductase, EC 1.5.1.2
   L-Proline + NAD <=> NADH + H+ + 1-Pyrroline-5-carboxylate  (cytosol)
   Genes: peg.383

3. ATP:L-glutamate 5-phosphotransferase, EC 2.7.2.11
   H+ + ATP + DL-Glutaminic acid => ADP + L-Glutamyl 5-phosphate  (cytosol)
   Genes: peg.237

4. L-Glutamate-5-semialdehyde:NADP+ 5-oxidoreductase (phosphorylationg), EC 1.2.1.41
   L-Glutamyl 5-phosphate + NADPH => L-Glutamate5-semialdehyde + Phosphate + NADP  (cytosol)
   Genes: peg.238

5. L-Glutamate:NADP+ oxidoreductase (deaminating), EC 1.4.1.3, 1.4.1.4
   DL-Glutaminic acid + H2O + NADP <=> 2-Oxoglutarate + H+ + NH3 + NADPH  (cytosol)
   Genes: peg.1744

Genes: peg.238, peg.383, peg.237, peg.1744